964.22 (emmamglass/ProbioticsAndWomensHealth): Folate biosynthesis
Organism: Herbaspirillum seropedicae
17 reactions and 17 genes.
The model file names no subsystems; reactions are grouped by the subsystem or pathway that their identifiers have in BiGG, VMH, KEGG or MetaCyc, so a group may be only a fragment of its pathway.
Identifiers like hse:Hsero_4177 are KEGG genes, often of other species, which seem to stand in for this genome's matching genes.

1. 7-carboxy-7-carbaguanine:ammonia ligase (ADP-forming) (rxn16824_c), EC 6.3.4.20
   2-amino-4-oxo-4,7-dihydro-3H-pyrrolo[2,3-d]pyrimidine-5-carboxylate + ATP + NH3 → 7-Cyano-7-deazaguanine + H2O + ADP + Phosphate + H+  (cytosol)
   Genes: hse:Hsero_4177

2. Gtp 8,9-Hydrolase (rxn00302_c), EC 3.5.4.16
   H2O + GTP → Formamidopyrimidine nucleoside triphosphate + H+  (cytosol)
   Genes: hse:Hsero_2545 or hse:Hsero_4746 or fpei:C4N17_05355

3. Formamidopyrimidine Nucleoside Triphosphate Amidohydrolase (rxn03419_c), EC 3.5.4.16
   H2O + Formamidopyrimidine nucleoside triphosphate ⇌ 2,5-Diaminopyrimidine nucleoside triphosphate + Formate + H+  (cytosol)
   Genes: hse:Hsero_2545 or hse:Hsero_4746 or fpei:C4N17_05355

4. 2,5-Diaminopyrimidine Nucleoside Triphosphate Mutase (rxn03421_c), EC 3.5.4.16
   2,5-Diaminopyrimidine nucleoside triphosphate ⇌ 2,5-Diamino-6-(5'-triphosphoryl-3',4'-trihydroxy-2'-oxopentyl)- amino-4-oxopyrimidine  (cytosol)
   Genes: hse:Hsero_2545 or hse:Hsero_4746 or fpei:C4N17_05355

5. 2-Amino-4-Hydroxy-6-(Erythro-1,2,3-Trihydroxypropyl) Dihydropteridine Triphosphate Hydrolase (rxn03174_c), EC 3.5.4.16
   2,5-Diamino-6-(5'-triphosphoryl-3',4'-trihydroxy-2'-oxopentyl)- amino-4-oxopyrimidine → 7,8-Dihydroneopterin 3'-triphosphate + H2O  (cytosol)
   Genes: hse:Hsero_2545 or hse:Hsero_4746 or fpei:C4N17_05355

6. 2-Amino-4-Hydroxy-6-(Erythro-1,2,3-Trihydroxypropyl) Dihydropteridine Triphosphate Lyase (rxn02986_c), EC 4.2.3.12
   7,8-Dihydroneopterin 3'-triphosphate ⇌ 6-Pyruvoyltetrahydropterin + Triphosphate  (cytosol)
   Genes: hse:Hsero_2211

7. 7,8-Dihydroneopterin 3'-Triphosphate Acetaldehyde-Lyase (6-Carboxy-5,6,7,8-Tetrahydropterin And Triphosphate-Forming) (rxn16806_c), EC 4.1.2.50
   H2O + 7,8-Dihydroneopterin 3'-triphosphate ⇌ 2-amino-4-oxo-3,4,5,6,7,8-hexahydropteridine-6-carboxylate + H+ + Acetaldehyde + Triphosphate  (cytosol)
   Genes: hse:Hsero_2211

8. Dihydroneopterin triphosphate pyrophosphatase (rxn03173_c), EC 3.6.1.-, 3.6.1.67
   H2O + 7,8-Dihydroneopterin 3'-triphosphate → Dihydroneopterin phosphate + PPi + H+  (cytosol)
   Genes: hse:Hsero_0236

9. 2-Amino-4-Hydroxy-6-(Erythro-1,2,3-Trihydroxypropyl) Dihydropteridine Triphosphate Phosphohydrolase (Alkaline Optimum) (rxn03167_c), EC 3.1.3.1
   3 H2O + 7,8-Dihydroneopterin 3'-triphosphate → 3 Phosphate + 2 H+ + Dihydroneopterin  (cytosol)
   Genes: hse:Hsero_0580

10. Dihydroneopterin Aldolase (rxn30368_c), EC 4.1.2.25
   Dihydroneopterin ⇌ Glycolaldehyde + 6-hydroxymethyl dihydropterin  (cytosol)
   Genes: hse:Hsero_4400

11. 2-amino-4-hydroxy-6-hydroxymethyldihydropteridine diphosphokinase (rxn30396_c), EC 2.7.6.3
   6-hydroxymethyl dihydropterin + ATP ⇌ 2-Amino-4-hydroxy-6-hydroxymethyl-7-8-dihydropteridinediphosphate + AMP + 2 H+  (cytosol)
   Genes: hse:Hsero_0628

12. (2-amino-4-hydroxy-7,8-dihydropteridin-6-yl)methyl-diphosphate:4-aminobenzoate 2-amino-4-hydroxydihydropteridine-6-methenyltransferase (rxn30380_c), EC 2.5.1.15
   ABEE + 2-Amino-4-hydroxy-6-hydroxymethyl-7-8-dihydropteridinediphosphate → Dihydropteroate + PPi  (cytosol)
   Genes: hse:Hsero_1384

13. 2-Amino-4-hydroxy-6-hydroxymethyl-7,8-dihydropteridine:4- (rxn30369_c), EC 2.5.1.15
   ABEE + 6-hydroxymethyl dihydropterin ⇌ H2O + Dihydropteroate  (cytosol)
   Genes: hse:Hsero_1384

14. 7,8-dihydrofolate synthetase (rxn19488_c), EC 6.3.2.12, 6.3.2.17
   ATP + L-Glutamate + Dihydropteroate → ADP + Phosphate + H+ + Dihydrofolate  (cytosol)
   Genes: hse:Hsero_3289

15. Molybdenum Cofactor Biosynthesis Protein 1 (rxn24829_c), EC 4.1.99.18
   H2O + GTP → 8-amino-2,12,12-trihydroxy-4,4a,5a,6,9,10,11,11a,12,12a-decahydro-[1,3,2]dioxaphosphinino[4',5':5,6]pyrano[3,2-g]pteridine 2-oxide + PPi + H+  (cytosol)
   Genes: scl:sce0263 or hse:Hsero_3644 or hsz:ACP92_09390

16. Aminodeoxychorismate Synthase (rxn20499_c), EC 2.6.1.85
   L-Glutamine + Chorismate ⇌ ADC + L-Glutamate  (cytosol)
   Genes: hco:LOKO_02855 or hse:Hsero_1524 or roa:Pd630_LPD03332

17. Aminodeoxychorismate Lyase (rxn19071_c), EC 4.1.3.38
   ADC → Pyruvate + H+ + ABEE  (cytosol)
   Genes: hse:Hsero_1524

Genes: hse:Hsero_4177, hse:Hsero_2545, hse:Hsero_4746, fpei:C4N17_05355, hse:Hsero_0628, scl:sce0263, hse:Hsero_3644, hsz:ACP92_09390, hse:Hsero_1384, hco:LOKO_02855, hse:Hsero_1524, roa:Pd630_LPD03332, hse:Hsero_4400, hse:Hsero_3289, hse:Hsero_2211, hse:Hsero_0236, hse:Hsero_0580